# Fatty acid metabolism - Methanogenium sp. S4BF
KEGG pathway mesb01212
Organism: Methanogenium sp. S4BF (Prokaryotes > Archaea > Methanobacteriota > Methanogenium)
The steps and any description are KEGG's general ones. This genome's genes are matched to them by orthology.
Class: Pathway map

## Reactions
3-Oxohexanoyl-CoA <=> Butanoyl-CoA + Acetyl-CoA. Acetyl-CoA + Butanoyl-CoA <=> CoA + 3-Oxohexanoyl-CoA (R01177, EC 2.3.1.9). Catalysed by acetyl-CoA C-acetyltransferase: L1S32_11465.
Acetoacetyl-CoA <=> Acetyl-CoA. 2 Acetyl-CoA <=> CoA + Acetoacetyl-CoA (R00238, EC 2.3.1.9). Catalysed by acetyl-CoA C-acetyltransferase: L1S32_11465.
Hexadecanoic acid => Palmitoyl-CoA. ATP + Hexadecanoic acid + CoA <=> AMP + Palmitoyl-CoA + Diphosphate (R01280, EC 6.2.1.3). Catalysed by long-chain-fatty-acid---CoA ligase: L1S32_00750.

## Modules complete in this genome
beta-Oxidation, acyl-CoA synthesis (M00086)
